Transport, Nuclear in an organism or community that the file does not name
Subsystem of Automatically generated model for Zebrafish-Muscle-dko - Zebrafish-Muscle-dko (SimonLammmm/ad-pd-retinoid), a genome-scale metabolic model of an organism or community that the file does not name. It holds 3 reactions.
The model file names no subsystems; reactions are grouped by the subsystem or pathway that their identifiers have in BiGG, VMH, KEGG or MetaCyc, so a group may be only a fragment of its pathway.

1. Transport of UDP [nuclear membrane]
   UDP [cytoplasm] => UDP [nucleoplasm]

2. Transport of GDP [nuclear membrane]
   GDP [cytoplasm] => GDP [nucleoplasm]

3. Transport of CDP [nuclear membrane]
   CDP [cytoplasm] => CDP [nucleoplasm]